One subsystem of Evidenced-Zma-Model_SEED_model (cropsinsilico/tissue-specific-FBA-models), a genome-scale metabolic model of Zea mays: 3 reactions.
The model file names no subsystems; reactions are grouped by the subsystem or pathway that their identifiers have in BiGG, VMH, KEGG or MetaCyc, so a group may be only a fragment of its pathway.

- H2O + Benzoyl-CoA → Benzoate + CoA + H+ in the peroxisome_0. RXN-2005, encoded by unknown gene.
- Benzoyl-CoA + H2O → Benzoate + CoA + H+ in the plastid_0. RXN-2005, encoded by unknown gene.
- H2O + Benzoyl-CoA → Benzoate + CoA + H+ in the cytosol_0. RXN-2005, encoded by unknown gene.

Subsystem: benzoate biosynthesis I (CoA-dependent, beta-oxidative)